Lactobacillus brevis strain A (Tjmoutinho/Lactobacillus): Purine metabolism
Organism: Levilactobacillus brevis
55 reactions and 36 genes.
The model file names no subsystems; reactions are grouped by the subsystem or pathway that their identifiers have in BiGG, VMH, KEGG or MetaCyc, so a group may be only a fragment of its pathway.

1. ATP phosphohydrolase (protein-secreting), EC 3.6.1.15, 3.6.1.3, 3.6.1.5
   H2O + ATP -> ADP + Phosphate + H+  (cytosol)
   Genes: 1580_._130_._peg_._1868 or (1580_._130_._peg_._1505 or 1580_._130_._peg_._316)

2. Adenosine 3',5'-phosphate 5'-nucleotidohydrolase, EC 3.1.4.17, 3.1.4.53
   H2O + cAMP <-> AMP + H+  (cytosol)
   Genes: 1580_._130_._peg_._35

3. guanosine-3',5'-bis(diphosphate) 3'-diphosphohydrolase, EC 3.1.7.2
   H2O + Guanosine 3',5'-bis(diphosphate) -> PPi + GDP  (cytosol)
   Genes: 1580_._130_._peg_._1329

4. ATP:AMP phosphotransferase, EC 2.7.4.3
   ATP + AMP + H+ <-> 2 ADP  (cytosol)
   Genes: 1580_._130_._peg_._2343

5. rxn04457
   5-Hydroxy-2-oxo-4-ureido-2,5-dihydro-1H-imidazole-5-carboxylate -> CO2 + (R)-Allantoin  (cytosol)

6. Guanosine 3',5'-cyclic phosphate 5'-nucleotidohydrolase, EC 3.1.4.17, 3.1.4.35
   H2O + cGMP <-> H+ + GMP  (cytosol)
   Genes: 1580_._130_._peg_._35

7. inosine-5'-phosphate:NADP+ oxidoreductase (aminating), EC 1.6.6.8, 1.7.1.7
   NADP + NH3 + IMP <-> NADPH + 2 H+ + GMP  (cytosol)
   Genes: 1580_._130_._peg_._2426

8. Guanosine 5'-monophosphate phosphohydrolase, EC 3.1.3.5
   H2O + GMP -> Phosphate + Guanosine  (cytosol)
   Genes: 1580_._130_._peg_._248

9. guanosine:phosphate alpha-D-ribosyltransferase, EC 2.4.2.1, 2.4.2.15
   Phosphate + Guanosine <-> Guanine + Ribose 1-phosphate  (cytosol)
   Genes: 1580_._130_._peg_._2481

10. GMP:diphosphate 5-phospho-alpha-D-ribosyltransferase, EC 2.4.2.22, 2.4.2.7, 2.4.2.8
   PRPP + Guanine -> PPi + H+ + GMP  (cytosol)
   Genes: 1580_._130_._peg_._2549

11. ATP:GMP phosphotransferase, EC 2.7.4.8
   ATP + H+ + GMP <-> ADP + GDP  (cytosol)
   Genes: 1580_._130_._peg_._272 or 1580_._130_._peg_._272

12. Deoxyguanosine:orthophosphate ribosyltransferase, EC 2.4.2.1, 2.4.2.4
   Phosphate + Deoxyguanosine <-> Guanine + deoxyribose-1-phosphate  (cytosol)
   Genes: 1580_._130_._peg_._2481

13. Guanine aminohydrolase, EC 3.5.4.3
   H2O + H+ + Guanine -> NH3 + XAN  (cytosol)
   Genes: 1580_._130_._peg_._1703 or 1580_._130_._peg_._548

14. Xanthosine ribohydrolase, EC 3.2.2.1, 3.2.2.8
   H2O + Xanthosine <-> D-Ribose + XAN  (cytosol)
   Genes: 1580_._130_._peg_._2230 or 1580_._130_._peg_._2611

15. Adenosine ribohydrolase, EC 3.2.2.1, 3.2.2.7, 3.2.2.8
   H2O + Adenosine <-> D-Ribose + Adenine  (cytosol)
   Genes: 1580_._130_._peg_._2230 or 1580_._130_._peg_._2611

16. Inosine ribohydrolase, EC 3.2.2.1, 3.2.2.2, 3.2.2.8
   H2O + Inosine <-> D-Ribose + HYXN  (cytosol)
   Genes: 1580_._130_._peg_._2230 or 1580_._130_._peg_._2611

17. Guanosine ribohydrolase, EC 3.2.2.1, 3.2.2.8
   H2O + Guanosine <-> D-Ribose + Guanine  (cytosol)
   Genes: 1580_._130_._peg_._2230 or 1580_._130_._peg_._2611

18. IMP:diphosphate phospho-D-ribosyltransferase, EC 2.4.2.8
   PRPP + HYXN -> PPi + H+ + IMP  (cytosol)
   Genes: 1580_._130_._peg_._2549

19. IMP:L-aspartate ligase (GDP-forming), EC 6.3.4.4
   GTP + L-Aspartate + IMP -> Phosphate + GDP + 2 H+ + Adenylosuccinate  (cytosol)
   Genes: 1580_._130_._peg_._2425

20. N6-(1,2-dicarboxyethyl)AMP AMP-lyase (fumarate-forming), EC 4.3.2.2
   Adenylosuccinate <-> AMP + Fumarate  (cytosol)
   Genes: 1580_._130_._peg_._2424 or 1580_._130_._peg_._2424

21. 1-(5'-Phosphoribosyl)-5-amino-4-(N-succinocarboxamide)-imidazole AMP-lyase, EC 4.3.2.2
   SAICAR <-> H+ + Fumarate + AICAR  (cytosol)
   Genes: 1580_._130_._peg_._2424 or 1580_._130_._peg_._2424

22. Inosine 5'-monophosphate phosphohydrolase, EC 3.1.3.5, 3.1.3.99
   H2O + IMP -> Phosphate + Inosine  (cytosol)
   Genes: 1580_._130_._peg_._248

23. inosine:phosphate alpha-D-ribosyltransferase, EC 2.4.2.1, 2.4.2.15
   Phosphate + Inosine <-> HYXN + Ribose 1-phosphate  (cytosol)
   Genes: 1580_._130_._peg_._2481

24. Deoxyinosine:orthophosphate ribosyltransferase, EC 2.4.2.1, 2.4.2.4
   Phosphate + Deoxyinosine <-> HYXN + deoxyribose-1-phosphate  (cytosol)
   Genes: 1580_._130_._peg_._2481

25. Deoxyadenosine:orthophosphate ribosyltransferase, EC 2.4.2.1
   Phosphate + Deoxyadenosine <-> Adenine + deoxyribose-1-phosphate  (cytosol)
   Genes: 1580_._130_._peg_._2481

26. AMP:diphosphate phospho-D-ribosyltransferase, EC 2.4.2.7, 2.4.2.8
   PRPP + Adenine -> PPi + AMP + H+  (cytosol)
   Genes: 1580_._130_._peg_._1939

27. Adenosine:phosphate alpha-D-ribosyltransferase, EC 2.4.2.1
   Phosphate + Adenosine <-> Adenine + Ribose 1-phosphate  (cytosol)
   Genes: 1580_._130_._peg_._2481

28. urate-3-ribonucleoside:phosphate D-ribosyltransferase, EC 2.4.2.16
   Phosphate + Urate-3-ribonucleoside <-> Urate + Ribose 1-phosphate  (cytosol)
   Genes: 1580_._130_._peg_._2479

29. Xanthosine:orthophosphate ribosyltransferase, EC 2.4.2.-, 2.4.2.1
   Phosphate + Xanthosine <-> XAN + Ribose 1-phosphate  (cytosol)
   Genes: 1580_._130_._peg_._2481

30. XMP:pyrophosphate phosphoribosyltransferase, EC 2.4.2.22, 2.4.2.8
   PRPP + XAN -> PPi + H+ + XMP  (cytosol)
   Genes: 1580_._130_._peg_._2549 or 1580_._130_._peg_._2518

31. Xanthosine 5'-phosphate phosphohydrolase, EC 3.1.3.5
   H2O + XMP -> Phosphate + Xanthosine  (cytosol)
   Genes: 1580_._130_._peg_._248

32. IMP:NAD+ oxidoreductase, EC 1.1.1.205
   H2O + NAD + IMP <-> NADH + H+ + XMP  (cytosol)
   Genes: 1580_._130_._peg_._26

33. Adenosine aminohydrolase, EC 3.5.4.4
   H2O + H+ + Adenosine <-> NH3 + Inosine  (cytosol)
   Genes: 1580_._130_._peg_._548

34. ATP:GDP phosphotransferase, EC 2.7.4.6
   ATP + GDP <-> ADP + GTP  (cytosol)
   Genes: 1580_._130_._peg_._1949

35. Adenosine 5'-monophosphate phosphohydrolase, EC 3.1.3.5
   H2O + AMP -> Phosphate + Adenosine  (cytosol)
   Genes: 1580_._130_._peg_._248

36. ATP:adenosine 5'-phosphotransferase, EC 2.7.1.20, 2.7.1.74
   ATP + Adenosine <-> ADP + AMP + H+  (cytosol)
   Genes: 1580_._130_._peg_._1700

37. ATP:IDP phosphotransferase, EC 2.7.4.6
   ATP + IDP <-> ADP + ITP  (cytosol)
   Genes: 1580_._130_._peg_._1949

38. ADPribose ribophosphohydrolase, EC 3.6.1.-, 3.6.1.13, 3.6.1.21
   H2O + ADPribose -> AMP + 2 H+ + ribose-5-phosphate  (cytosol)
   Genes: 1580_._130_._peg_._1266

39. Ureidoglycine aminohydrolase, EC 3.5.3.-, 3.5.3.26
   H2O + Ureidoglycine <-> NH3 + Ureidoglycolate  (cytosol)
   Genes: 1580_._130_._peg_._921 or 1580_._130_._peg_._923

40. 2'-Deoxyadenosine 5'-diphosphate:oxidized-thioredoxin 2'-oxidoreductase, EC 1.17.4.1
   ADP + trdrd -> H2O + dADP + trdox  (cytosol)
   Genes: 1580_._130_._peg_._2586 and 1580_._130_._peg_._2587 and 1580_._130_._peg_._2877

41. ATP:dAMP phosphotransferase, EC 2.7.4.11, 2.7.4.3
   ATP + H+ + dAMP <-> ADP + dADP  (cytosol)
   Genes: 1580_._130_._peg_._2343

42. ATP:dADP phosphotransferase, EC 2.7.4.6
   ATP + dADP <-> ADP + dATP  (cytosol)
   Genes: 1580_._130_._peg_._1949

43. ATP:GTP 3'-diphosphotransferase, EC 2.7.6.5
   ATP + GTP <-> AMP + 2 H+ + Guanosine 5'-triphosphate,3'-diphosphate  (cytosol)
   Genes: 1580_._130_._peg_._1329 or (1580_._130_._peg_._1233 or 1580_._130_._peg_._833)

44. 2',3'-Cyclic AMP 3'-nucleotidohydrolase, EC 3.1.4.16
   H2O + 2',3'-Cyclic AMP -> H+ + 3'-AMP  (cytosol)
   Genes: 1580_._130_._peg_._2233

45. 2',3'-Cyclic GMP 3'-nucleotidohydrolase, EC 3.1.4.16
   H2O + 2',3'-Cyclic GMP -> H+ + Gp  (cytosol)
   Genes: 1580_._130_._peg_._2233

46. 2'-Deoxyguanosine 5'-diphosphate:oxidized-thioredoxin 2'-oxidoreductase, EC 1.17.4.1
   GDP + trdrd -> H2O + dGDP + trdox  (cytosol)
   Genes: 1580_._130_._peg_._2586 and 1580_._130_._peg_._2587 and 1580_._130_._peg_._2877

47. ATP:(d)GMP phosphotransferase, EC 2.7.4.12, 2.7.4.8
   ATP + H+ + dGMP <-> ADP + dGDP  (cytosol)
   Genes: 1580_._130_._peg_._272 or 1580_._130_._peg_._272

48. ATP:dGDP phosphotransferase, EC 2.7.4.6
   ATP + dGDP <-> ADP + dGTP  (cytosol)
   Genes: 1580_._130_._peg_._1949

49. ATP:carbamate phosphotransferase, EC 2.7.2.2
   ATP + CO2 + NH3 <-> ADP + 2 H+ + Carbamoylphosphate  (cytosol)
   Genes: 1580_._130_._peg_._1753 or 1580_._130_._peg_._922

50. rxn03323, EC 3.5.3.-
   H2O + 2 H+ + 5-Ureido-4-imidazole carboxylate <-> CO2 + NH3 + 5-Amino-4-imidazole carboxylate  (cytosol)
   Genes: 1580_._130_._peg_._921 or 1580_._130_._peg_._923

51. 2'-Deoxyguanosine 5'-monophosphate phosphohydrolase, EC 3.1.3.5
   H2O + dGMP -> Phosphate + Deoxyguanosine  (cytosol)
   Genes: 1580_._130_._peg_._248

52. ATP:deoxyguanosine 5'-phosphotransferase, EC 2.7.1.113
   ATP + Deoxyguanosine <-> ADP + H+ + dGMP  (cytosol)
   Genes: ((1580_._130_._peg_._2707 or 1580_._130_._peg_._952) and (1580_._130_._peg_._2707 or 1580_._130_._peg_._952)) or (1580_._130_._peg_._2707 or 1580_._130_._peg_._952)

53. ATP:deoxyadenosine 5'-phosphotransferase, EC 2.7.1.76
   ATP + Deoxyadenosine <-> ADP + H+ + dAMP  (cytosol)
   Genes: (1580_._130_._peg_._2707 or 1580_._130_._peg_._952) and (1580_._130_._peg_._2707 or 1580_._130_._peg_._952)

54. 2'-Deoxyadenosine 5'-monophosphate phosphohydrolase, EC 3.1.3.5
   H2O + dAMP -> Phosphate + Deoxyadenosine  (cytosol)
   Genes: 1580_._130_._peg_._248

55. Deoxyadenosine aminohydrolase, EC 3.5.4.4
   H2O + H+ + Deoxyadenosine -> NH3 + Deoxyinosine  (cytosol)
   Genes: 1580_._130_._peg_._548